Alanine and Aspartate Metabolism in an organism or community that the file does not name
Subsystem of 131 (SBRG/bigg_models), a genome-scale metabolic model of an organism or community that the file does not name. It holds 10 reactions and 13 genes.

- L-Alanine <-> D-Alanine in the cytosol. Alanine racemase (EC 5.1.1.1), encoded by EcE24377A_1335 or EcE24377A_4605.
- D-Alanine + H2O + FAD -> Ammonium + Pyruvate + FADH2 in the cytosol. D-Amino acid dehydrogenase (EC 1.4.99.1), encoded by EcE24377A_1334.
- 2-Oxoglutarate + L-Alanine <-> Pyruvate + L-Glutamate in the cytosol. L-alanine transaminase (EC 2.6.1.2), encoded by EcE24377A_2583 or EcE24377A_2668.
- L-Aspartate + 2-Oxoglutarate <-> Oxaloacetate + L-Glutamate in the cytosol. Aspartate transaminase (EC 2.6.1.1), encoded by EcE24377A_1027.
- L-Asparagine + H2O -> Ammonium + L-Aspartate in the periplasm. L-asparaginase (EC 3.5.1.1, 3.5.1.38, 3.5.5.4), encoded by EcE24377A_3301.
- 3-Methyl-2-oxobutanoate + L-Alanine -> Pyruvate + L-Valine in the cytosol. VPAMT, encoded by EcE24377A_4069.
- L-Asparagine + H2O -> Ammonium + L-Aspartate in the cytosol. L-asparaginase (EC 3.5.1.1, 3.5.1.38, 3.5.5.4), encoded by EcE24377A_1991 or EcE24377A_0899.
- L-Glutamine + ATP + L-Aspartate + H2O -> L-Asparagine + H+ + AMP + Diphosphate + L-Glutamate in the cytosol. Asparagine synthase (glutamine-hydrolysing) (EC 6.3.5.4), encoded by EcE24377A_0699.
- Ammonium + L-Aspartate + ATP -> H+ + AMP + Diphosphate + L-Asparagine in the cytosol. Asparagine synthetase (EC 6.3.1.1, 6.3.5.4), encoded by EcE24377A_4260.
- L-Aspartate -> Fumarate + Ammonium in the cytosol. L-aspartase (EC 4.3.1.1), encoded by EcE24377A_4694.